Citric Acid Cycle in an organism or community that the file does not name
Subsystem of AA3 (Toepfer-Lab/C7-maize-syncom), a genome-scale metabolic model of an organism or community that the file does not name. It holds 15 reactions and 16 genes.
The model file names no subsystems; reactions are grouped by the subsystem or pathway that their identifiers have in BiGG, VMH, KEGG or MetaCyc, so a group may be only a fragment of its pathway.

reaction | equation | compartment | EC | gene rule | PMID
Oxoglutarate dehydrogenase (dihydrolipoamide S-succinyltransferase) | CoA + S Succinyldihydrolipoamide → Dihydrolipoamide + Succinyl-CoA | cytosol | 2.3.1.61 | WP_079235865.1 | -
Succinyl-CoA synthetase (ADP-forming) | ATP + CoA + Succinate ⇌ ADP + Phosphate + Succinyl-CoA | cytosol | 6.2.1.5 | WP_079237317.1 and WP_079237318.1 | -
FRD | FADH2 + Fumarate → FAD + Succinate | cytosol | 1.3.5.1 | WP_079236493.1 and WP_079236494.1 and WP_079236495.1 and WP_079236496.1 | -
Fumarate reductase | 2-Demethylmenaquinol 8 + Fumarate → 2-Demethylmenaquinone 8 + Succinate | cytosol | 1.3.99.1 | (WP_079236493.1 and WP_079236494.1 and WP_079236495.1) or (WP_079236493.1 and WP_079236494.1 and WP_079236495.1 and WP_079236496.1) | -
Fumarase | Fumarate + H2O ⇌ L-Malate | cytosol | 4.2.1.2 | WP_079239197.1 | -
Malate dehydrogenase (ubiquinone 8 as acceptor) | L-Malate + Ubiquinone-8 → Oxaloacetate + Ubiquinol-8 | cytosol | - | WP_193435397.1 | -
Citrate synthase | Acetyl-CoA + H2O + Oxaloacetate → Citrate + CoA + H+ | cytosol | 2.3.3.1, 2.3.3.16, 2.3.3.3 | WP_079238432.1 | -
Aconitate hydratase | Citrate ⇌ Isocitrate | cytosol | 4.2.1.3 | WP_079235880.1 | -
Isocitrate dehydrogenase (NADP) | Isocitrate + NADP+ ⇌ 2-Oxoglutarate + CO2 + NADPH | cytosol | 1.1.1.42 | WP_079237500.1 | -
2-Oxogluterate dehydrogenase | 2-Oxoglutarate + CoA + NAD+ → CO2 + NADH + Succinyl-CoA | cytosol | 1.2.1.52, 1.2.4.2, 1.8.1.4, 2.3.1.61 | WP_079236228.1 | -
MNXR84838 | 2-Oxoglutarate + CoA + 2 Oxidized ferredoxin → CO2 + 2 Reduced ferredoxin + H+ + Succinyl-CoA | cytosol | - | WP_193435391.1 | -
2 oxoglutarate decarboxylase | 2-Oxoglutarate + H+ → CO2 + Succinic semialdehyde | cytosol | 4.1.1.71 | WP_079238979.1 or WP_193435391.1 | -
Citrate lyase | Citrate → Acetate + Oxaloacetate | cytosol | 4.1.3.6 | WP_079239058.1 | -
Malate dehydrogenase (menaquinone 8 as acceptor) | L-Malate + Menaquinone 8 → Menaquinol 8 + Oxaloacetate | cytosol | - | WP_193435397.1 | -
Fumarate reductase | Fumarate + Menaquinol 8 → Menaquinone 8 + Succinate | cytosol | - | (WP_079236493.1 and WP_079236494.1 and WP_079236495.1) or (WP_079236493.1 and WP_079236494.1 and WP_079236495.1 and WP_079236496.1) | -